One subsystem of AGORA2 Lactococcus garvieae 21881, a genome-scale metabolic model of Lactococcus garvieae 21881, version 2.01: 91 reactions and 5 genes.
Reactions are grouped by the subsystem they have in other AGORA2 strains.

- 2-methylpropionyl-ACP,isobutyryl-ACP + H+ + Malonyl-[acyl-carrier protein] → 4-methyl-3-oxo-pentanoyl-ACP + acyl carrier protein + CO2 in the cytoplasm. 2-methylpropionyl-ACPmalonyl-[acyl-carrier-protein] C-acyltransferase (decarboxylating) (EC 2.3.1.41), encoded by LG21881_RS0105210 and LG21881_RS0105190. MetaNetX MNXR47568.
- 4-methyl-3-oxo-pentanoyl-ACP + H+ + NADPH ⇌ 4-methyl-3-hydroxy-pentanoyl-ACP + NADP+ in the cytoplasm. 4-methyl-3-oxo-pentanoyl-ACPNADP+ oxidoreductase (EC 1.1.1.100), encoded by LG21881_RS0105125 or LG21881_RS0105195. MetaNetX MNXR27684.
- 3-methylbutanoyl-ACP,isovaleryl-ACP + H+ + Malonyl-[acyl-carrier protein] → 5-methyl-3-oxo-hexanoyl-ACP + acyl carrier protein + CO2 in the cytoplasm. 3-methylbutanoyl-ACPmalonyl-[acyl-carrier-protein] C-acyltransferase (decarboxylating) (EC 2.3.1.41), encoded by LG21881_RS0105210 and LG21881_RS0105190. MetaNetX MNXR47561.
- 5-methyl-3-oxo-hexanoyl-ACP + H+ + NADPH ⇌ 5-methyl-3-hydroxy-hexanoyl-ACP + NADP+ in the cytoplasm. 5-methyl-3-oxo-hexanoyl-ACPNADP+ oxidoreductase (EC 1.1.1.100), encoded by LG21881_RS0105125 or LG21881_RS0105195. MetaNetX MNXR27659.
- 5-methyl-3-hydroxy-hexanoyl-ACP → 5-methyl-trans-hex-2-enoyl-ACP + H2O in the cytoplasm. 5-methyl-3-hydroxy-hexanoyl-ACP hydro-lyase (EC 4.2.1.59), no gene assigned. MetaNetX MNXR27660.
- 5-methyl-trans-hex-2-enoyl-ACP + H+ + NADH → 5-methyl-hexanoyl-ACP + NAD+ in the cytoplasm. 5-methyl-trans-hex-2-enoyl-ACPNAD+ oxidoreductase (A-specific) (EC 1.3.1.9), encoded by LG21881_RS0102240. MetaNetX MNXR27713.
- 5-methyl-hexanoyl-ACP + H+ + Malonyl-[acyl-carrier protein] → 7-methyl-3-oxo-octanoyl-ACP + acyl carrier protein + CO2 in the cytoplasm. 5-methyl-hexanoyl-ACPmalonyl-[acyl-carrier-protein] C-acyltransferase (decarboxylating) (EC 2.3.1.41), encoded by LG21881_RS0105210 and LG21881_RS0105190. MetaNetX MNXR47562.
- 7-methyl-3-oxo-octanoyl-ACP + H+ + NADPH ⇌ 7-methyl-3-hydroxy-octanoyl-ACP + NADP+ in the cytoplasm. 7-methyl-3-oxo-octanoyl-ACPNADP+ oxidoreductase (EC 1.1.1.100), encoded by LG21881_RS0105195 or LG21881_RS0105125. MetaNetX MNXR27663.
- 7-methyl-3-hydroxy-octanoyl-ACP → 7-methyl-trans-oct-2-enoyl-ACP + H2O in the cytoplasm. 7-methyl-3-hydroxy-octanoyl-ACP hydro-lyase (EC 4.2.1.59), no gene assigned. MetaNetX MNXR27664.
- 7-methyl-trans-oct-2-enoyl-ACP + H+ + NADH → 7-methyl-octanoyl-ACP + NAD+ in the cytoplasm. 7-methyl-trans-oct-2-enoyl-ACPNAD+ oxidoreductase (A-specific) (EC 1.3.1.9), encoded by LG21881_RS0102240. MetaNetX MNXR27714.
- 7-methyl-octanoyl-ACP + H+ + Malonyl-[acyl-carrier protein] → 9-methyl-3-oxo-decanoyl-ACP + acyl carrier protein + CO2 in the cytoplasm. 7-methyl-octanoyl-ACPmalonyl-[acyl-carrier-protein] C-acyltransferase (decarboxylating) (EC 2.3.1.41), encoded by LG21881_RS0105210 and LG21881_RS0105190. MetaNetX MNXR47563.
- 9-methyl-3-oxo-decanoyl-ACP + H+ + NADPH ⇌ 9-methyl-3-hydroxy-decanoyl-ACP + NADP+ in the cytoplasm. 9-methyl-3-oxo-decanoyl-ACPNADP+ oxidoreductase (EC 1.1.1.100), encoded by LG21881_RS0105125 or LG21881_RS0105195. MetaNetX MNXR27667.
- 9-methyl-3-hydroxy-decanoyl-ACP → 9-methyl-trans-dec-2-enoyl-ACP + H2O in the cytoplasm. 9-methyl-3-hydroxy-decanoyl-ACP hydro-lyase (EC 4.2.1.59), no gene assigned. MetaNetX MNXR27668.
- 9-methyl-trans-dec-2-enoyl-ACP + H+ + NADH → 9-methyl-decanoyl-ACP + NAD+ in the cytoplasm. 9-methyl-trans-dec-2-enoyl-ACPNAD+ oxidoreductase (A-specific) (EC 1.3.1.9), encoded by LG21881_RS0102240. MetaNetX MNXR27715.
- 9-methyl-decanoyl-ACP + H+ + Malonyl-[acyl-carrier protein] → 11-methyl-3-oxo-dodecanoyl-ACP + acyl carrier protein + CO2 in the cytoplasm. 9-methyl-decanoyl-ACPmalonyl-[acyl-carrier-protein] C-acyltransferase (decarboxylating) (EC 2.3.1.41), encoded by LG21881_RS0105210 and LG21881_RS0105190. MetaNetX MNXR47564.
- 11-methyl-3-oxo-dodecanoyl-ACP + H+ + NADPH ⇌ 11-methyl-3-hydroxy-dodecanoyl-ACP + NADP+ in the cytoplasm. 11-methyl-3-oxo-dodecanoyl-ACPNADP+ oxidoreductase (EC 1.1.1.100), encoded by LG21881_RS0105125 or LG21881_RS0105195. MetaNetX MNXR27671.
- 11-methyl-3-hydroxy-dodecanoyl-ACP → 11-methyl-trans-dodec-2-enoyl-ACP + H2O in the cytoplasm. 11-methyl-3-hydroxy-dodecanoyl-ACP hydro-lyase (EC 4.2.1.59), no gene assigned. MetaNetX MNXR27672.
- 11-methyl-trans-dodec-2-enoyl-ACP + H+ + NADH → 11-methyl-dodecanoyl-ACP + NAD+ in the cytoplasm. 11-methyl-trans-dodec-2-enoyl-ACPNAD+ oxidoreductase (A-specific) (EC 1.3.1.9), encoded by LG21881_RS0102240. MetaNetX MNXR27716.
- 11-methyl-dodecanoyl-ACP + H+ + Malonyl-[acyl-carrier protein] → 13-methyl-3-oxo-tetra-decanoyl-ACP + acyl carrier protein + CO2 in the cytoplasm. 11-methyl-dodecanoyl-ACPmalonyl-[acyl-carrier-protein] C-acyltransferase (decarboxylating) (EC 2.3.1.41), encoded by LG21881_RS0105210 and LG21881_RS0105190. MetaNetX MNXR47565.
- 13-methyl-3-oxo-tetra-decanoyl-ACP + H+ + NADPH ⇌ 13-methyl-3-hydroxy-tetra-decanoyl-ACP + NADP+ in the cytoplasm. 13-methyl-3-oxo-tetra-decanoyl-ACPNADP+ oxidoreductase (EC 1.1.1.100), encoded by LG21881_RS0105125 or LG21881_RS0105195. MetaNetX MNXR27675.
- 13-methyl-3-hydroxy-tetra-decanoyl-ACP → 13-methyl-trans-tetra-dec-2-enoyl-ACP + H2O in the cytoplasm. 13-methyl-3-hydroxy-tetra-decanoyl-ACP hydro-lyase (EC 4.2.1.59), no gene assigned. MetaNetX MNXR27676.
- 13-methyl-trans-tetra-dec-2-enoyl-ACP + H+ + NADH → 13-methyl-tetra-decanoyl-ACP + NAD+ in the cytoplasm. 13-methyl-trans-tetra-dec-2-enoyl-ACPNAD+ oxidoreductase (A-specific) (EC 1.3.1.9), encoded by LG21881_RS0102240. MetaNetX MNXR27717.
- 13-methyl-tetra-decanoyl-ACP + H+ + Malonyl-[acyl-carrier protein] → 15-methyl-3-oxo-hexa-decanoyl-ACP + acyl carrier protein + CO2 in the cytoplasm. 13-methyl-tetra-decanoyl-ACPmalonyl-[acyl-carrier-protein] C-acyltransferase (decarboxylating) (EC 2.3.1.41), encoded by LG21881_RS0105190 and LG21881_RS0105210. MetaNetX MNXR47566.
- 15-methyl-3-oxo-hexa-decanoyl-ACP + H+ + NADPH ⇌ 15-methyl-3-hydroxy-hexa-decanoyl-ACP + NADP+ in the cytoplasm. 15-methyl-3-oxo-hexa-decanoyl-ACPNADP+ oxidoreductase (EC 1.1.1.100), encoded by LG21881_RS0105125 or LG21881_RS0105195. MetaNetX MNXR27679.
- 15-methyl-3-hydroxy-hexa-decanoyl-ACP → 15-methyl-trans-hexa-dec-2-enoyl-ACP + H2O in the cytoplasm. 15-methyl-3-hydroxy-hexa-decanoyl-ACP hydro-lyase (EC 4.2.1.59), no gene assigned. MetaNetX MNXR27680.
- 15-methyl-trans-hexa-dec-2-enoyl-ACP + H+ + NADH → 15-methyl-hexa-decanoyl-ACP + NAD+ in the cytoplasm. 15-methyl-trans-hexa-dec-2-enoyl-ACPNAD+ oxidoreductase (A-specific) (EC 1.3.1.9), encoded by LG21881_RS0102240. MetaNetX MNXR27718.
- 2-methylbutanoyl-ACP,2-methylbutyryl-ACP + H+ + Malonyl-[acyl-carrier protein] → 4-methyl-3-oxo-hexanoyl-ACP + acyl carrier protein + CO2 in the cytoplasm. 4-methyl-3-oxo-hexanoyl-ACPmalonyl-[acyl-carrier-protein] C-acyltransferase (decarboxylating) (EC 2.3.1.41), encoded by LG21881_RS0105190 and LG21881_RS0105210. MetaNetX MNXR47554.
- 4-methyl-3-oxo-hexanoyl-ACP + H+ + NADPH ⇌ 4-methyl-3-hydroxy-hexanoyl-ACP + NADP+ in the cytoplasm. 4-methyl-3-oxo-hexanoyl-ACPNADP+ oxidoreductase (EC 1.1.1.100), encoded by LG21881_RS0105125 or LG21881_RS0105195. MetaNetX MNXR27634.
- 4-methyl-3-hydroxy-hexanoyl-ACP → 4-methyl-trans-hex-2-enoyl-ACP + H2O in the cytoplasm. 4-methyl-3-hydroxy-hexanoyl-ACP hydro-lyase (EC 4.2.1.59), no gene assigned. MetaNetX MNXR27635.
- 4-methyl-trans-hex-2-enoyl-ACP + H+ + NADH → 4-methyl-hexanoyl-ACP + NAD+ in the cytoplasm. 4-methyl-trans-hex-2-enoyl-ACPNAD+ oxidoreductase (A-specific) (EC 1.3.1.9), encoded by LG21881_RS0102240. MetaNetX MNXR27707.
- 4-methyl-hexanoyl-ACP + H+ + Malonyl-[acyl-carrier protein] → 6-methyl-3-oxo-octanoyl-ACP + acyl carrier protein + CO2 in the cytoplasm. 4-methyl-hexanoyl-ACPmalonyl-[acyl-carrier-protein] C-acyltransferase (decarboxylating) (EC 2.3.1.41), encoded by LG21881_RS0105210 and LG21881_RS0105190. MetaNetX MNXR47555.
- 6-methyl-3-oxo-octanoyl-ACP + H+ + NADPH ⇌ 6-methyl-3-hydroxy-octanoyl-ACP + NADP+ in the cytoplasm. 6-methyl-3-oxo-octanoyl-ACPNADP+ oxidoreductase (EC 1.1.1.100), encoded by LG21881_RS0105125 or LG21881_RS0105195. MetaNetX MNXR27638.
- 6-methyl-3-hydroxy-octanoyl-ACP → 6-methyl-trans-oct-2-enoyl-ACP + H2O in the cytoplasm. 6-methyl-3-hydroxy-octanoyl-ACP hydro-lyase (EC 4.2.1.59), no gene assigned. MetaNetX MNXR27639.
- 6-methyl-trans-oct-2-enoyl-ACP + H+ + NADH → 6-methyl-octanoyl-ACP + NAD+ in the cytoplasm. 6-methyl-trans-oct-2-enoyl-ACPNAD+ oxidoreductase (A-specific) (EC 1.3.1.9), encoded by LG21881_RS0102240. MetaNetX MNXR27708.
- 6-methyl-octanoyl-ACP + H+ + Malonyl-[acyl-carrier protein] → 8-methyl-3-oxo-decanoyl-ACP + acyl carrier protein + CO2 in the cytoplasm. 6-methyl-octanoyl-ACPmalonyl-[acyl-carrier-protein] C-acyltransferase (decarboxylating) (EC 2.3.1.41), encoded by LG21881_RS0105210 and LG21881_RS0105190. MetaNetX MNXR47556.
- 8-methyl-3-oxo-decanoyl-ACP + H+ + NADPH ⇌ 8-methyl-3-hydroxy-decanoyl-ACP + NADP+ in the cytoplasm. 8-methyl-3-oxo-decanoyl-ACPNADP+ oxidoreductase (EC 1.1.1.100), encoded by LG21881_RS0105195 or LG21881_RS0105125. MetaNetX MNXR27642.
- 8-methyl-3-hydroxy-decanoyl-ACP → 8-methyl-trans-dec-2-enoyl-ACP + H2O in the cytoplasm. 8-methyl-3-hydroxy-decanoyl-ACP hydro-lyase (EC 4.2.1.59), no gene assigned. MetaNetX MNXR27643.
- 8-methyl-trans-dec-2-enoyl-ACP + H+ + NADH → 8-methyl-decanoyl-ACP + NAD+ in the cytoplasm. 8-methyl-trans-dec-2-enoyl-ACPNAD+ oxidoreductase (A-specific) (EC 1.3.1.9), encoded by LG21881_RS0102240. MetaNetX MNXR27709.
- 8-methyl-decanoyl-ACP + H+ + Malonyl-[acyl-carrier protein] → 10-methyl-3-oxo-dodecanoyl-ACP + acyl carrier protein + CO2 in the cytoplasm. 8-methyl-decanoyl-ACPmalonyl-[acyl-carrier-protein] C-acyltransferase (decarboxylating) (EC 2.3.1.41), encoded by LG21881_RS0105190 and LG21881_RS0105210. MetaNetX MNXR47557.
- 10-methyl-3-oxo-dodecanoyl-ACP + H+ + NADPH ⇌ 10-methyl-3-hydroxy-dodecanoyl-ACP + NADP+ in the cytoplasm. 10-methyl-3-oxo-dodecanoyl-ACPNADP+ oxidoreductase (EC 1.1.1.100), encoded by LG21881_RS0105125 or LG21881_RS0105195. MetaNetX MNXR27646.
- 10-methyl-3-hydroxy-dodecanoyl-ACP → 10-methyl-trans-dodec-2-enoyl-ACP + H2O in the cytoplasm. 10-methyl-3-hydroxy-dodecanoyl-ACP hydro-lyase (EC 4.2.1.59), no gene assigned. MetaNetX MNXR27647.
- 10-methyl-trans-dodec-2-enoyl-ACP + H+ + NADH → 10-methyl-dodecanoyl-ACP + NAD+ in the cytoplasm. 10-methyl-trans-dodec-2-enoyl-ACPNAD+ oxidoreductase (A-specific) (EC 1.3.1.9), encoded by LG21881_RS0102240. MetaNetX MNXR27710.
- 10-methyl-dodecanoyl-ACP + H+ + Malonyl-[acyl-carrier protein] → 12-methyl-3-oxo-tetra-decanoyl-ACP + acyl carrier protein + CO2 in the cytoplasm. 10-methyl-dodecanoyl-ACPmalonyl-[acyl-carrier-protein] C-acyltransferase (decarboxylating) (EC 2.3.1.41), encoded by LG21881_RS0105190 and LG21881_RS0105210. MetaNetX MNXR47558.
- 12-methyl-3-oxo-tetra-decanoyl-ACP + H+ + NADPH ⇌ 12-methyl-3-hydroxy-tetra-decanoyl-ACP + NADP+ in the cytoplasm. 12-methyl-3-oxo-tetra-decanoyl-ACPNADP+ oxidoreductase (EC 1.1.1.100), encoded by LG21881_RS0105195 or LG21881_RS0105125. MetaNetX MNXR27650.
- 12-methyl-3-hydroxy-tetra-decanoyl-ACP → 12-methyl-trans-tetra-dec-2-enoyl-ACP + H2O in the cytoplasm. 12-methyl-3-hydroxy-tetra-decanoyl-ACP hydro-lyase (EC 4.2.1.59), no gene assigned. MetaNetX MNXR27651.
- 12-methyl-trans-tetra-dec-2-enoyl-ACP + H+ + NADH → 12-methyl-tetra-decanoyl-ACP + NAD+ in the cytoplasm. 12-methyl-trans-tetra-dec-2-enoyl-ACPNAD+ oxidoreductase (A-specific) (EC 1.3.1.9), encoded by LG21881_RS0102240. MetaNetX MNXR27711.
- 12-methyl-tetra-decanoyl-ACP + H+ + Malonyl-[acyl-carrier protein] → 14-methyl-3-oxo-hexa-decanoyl-ACP + acyl carrier protein + CO2 in the cytoplasm. 12-methyl-tetra-decanoyl-ACPmalonyl-[acyl-carrier-protein] C-acyltransferase (decarboxylating) (EC 2.3.1.41), encoded by LG21881_RS0105210 and LG21881_RS0105190. MetaNetX MNXR47559.
- 14-methyl-3-oxo-hexa-decanoyl-ACP + H+ + NADPH ⇌ 14-methyl-3-hydroxy-hexa-decanoyl-ACP + NADP+ in the cytoplasm. 14-methyl-3-oxo-hexa-decanoyl-ACPNADP+ oxidoreductase (EC 1.1.1.100), encoded by LG21881_RS0105195 or LG21881_RS0105125. MetaNetX MNXR27654.
- 14-methyl-3-hydroxy-hexa-decanoyl-ACP → 14-methyl-trans-hexa-dec-2-enoyl-ACP + H2O in the cytoplasm. 14-methyl-3-hydroxy-hexa-decanoyl-ACP hydro-lyase (EC 4.2.1.59), no gene assigned. MetaNetX MNXR27655.
- 14-methyl-trans-hexa-dec-2-enoyl-ACP + H+ + NADH → 14-methyl-hexa-decanoyl-ACP + NAD+ in the cytoplasm. 14-methyl-trans-hexa-dec-2-enoyl-ACPNAD+ oxidoreductase (A-specific) (EC 1.3.1.9), encoded by LG21881_RS0102240. MetaNetX MNXR27712.
- H+ + NADH + trans-Dec-2-enoyl-[acyl-carrier protein] → Decanoyl-ACP (n-C10:0ACP) + NAD+ in the cytoplasm. enoyl-[acyl-carrier-protein] reductase (NADH) (n-C10:0) (EC 1.3.1.9), encoded by LG21881_RS0102240. MetaNetX MNXR68768.
- Decanoyl-ACP (n-C10:0ACP) + H+ + Malonyl-[acyl-carrier protein] → 3-Oxododecanoyl-[acyl-carrier protein] + acyl carrier protein + CO2 in the cytoplasm. 3-oxoacyl-[acyl-carrier-protein] synthase (n-C12:0) (EC 2.3.1.41), encoded by LG21881_RS0105190 and LG21881_RS0105210. MetaNetX MNXR81381.
- 3-Oxododecanoyl-[acyl-carrier protein] + H+ + NADPH ⇌ (R)-3-Hydroxydodecanoyl-[acyl-carrier protein] + NADP+ in the cytoplasm. 3-oxoacyl-[acyl-carrier-protein] reductase (n-C12:0) (EC 1.1.1.100), encoded by LG21881_RS0105125 or LG21881_RS0105195. MetaNetX MNXR68184.
- 10-methyl-trans-undec-2-enoyl-ACP + H+ + NADH → 10-methyl-undecanoyl-ACP + NAD+ in the cytoplasm. 10-methyl-trans-undec-2-enoyl-ACPNAD+ oxidoreductase (A-specific) (EC 1.3.1.9), encoded by LG21881_RS0102240. MetaNetX MNXR27722.
- 10-methyl-undecanoyl-ACP + H+ + Malonyl-[acyl-carrier protein] → 12-methyl-3-oxo-tridecanoyl-ACP + acyl carrier protein + CO2 in the cytoplasm. 10-methyl-undecanoyl-ACPmalonyl-[acyl-carrier-protein] C-acyltransferase (decarboxylating) (EC 2.3.1.41), encoded by LG21881_RS0105210 and LG21881_RS0105190. MetaNetX MNXR47572.
- 12-methyl-3-oxo-tridecanoyl-ACP + H+ + NADPH ⇌ 12-methyl-3-hydroxy-tridecanoyl-ACP + NADP+ in the cytoplasm. 12-methyl-3-oxo-tridecanoyl-ACPNADP+ oxidoreductase (EC 1.1.1.100), encoded by LG21881_RS0105125 or LG21881_RS0105195. MetaNetX MNXR27700.
- H+ + NADH + trans-Dodec-2-enoyl-[acyl-carrier protein] → Dodecanoyl-ACP (n-C12:0ACP) + NAD+ in the cytoplasm. enoyl-[acyl-carrier-protein] reductase (NADH) (n-C12:0) (EC 1.3.1.9), encoded by LG21881_RS0102240. MetaNetX MNXR68770.
- Dodecanoyl-ACP (n-C12:0ACP) + H+ + Malonyl-[acyl-carrier protein] → 3-Oxotetradecanoyl-[acyl-carrier protein] + acyl carrier protein + CO2 in the cytoplasm. 3-oxoacyl-[acyl-carrier-protein] synthase (n-C14:0) (EC 2.3.1.41), encoded by LG21881_RS0105190 and LG21881_RS0105210. MetaNetX MNXR81382.
- 3-Oxotetradecanoyl-[acyl-carrier protein] + H+ + NADPH ⇌ (R)-3-Hydroxytetradecanoyl-[acyl-carrier protein] + NADP+ in the cytoplasm. 3-oxoacyl-[acyl-carrier-protein] reductase (n-C14:0) (EC 1.1.1.100), encoded by LG21881_RS0105195 or LG21881_RS0105125. MetaNetX MNXR68185.
- 12-methyl-trans-tridec-2-enoyl-ACP + H+ + NADH → 12-methyl-tridecanoyl-ACP + NAD+ in the cytoplasm. 12-methyl-trans-tridec-2-enoyl-ACPNAD+ oxidoreductase (A-specific) (EC 1.3.1.9), encoded by LG21881_RS0102240. MetaNetX MNXR27723.
- 12-methyl-tridecanoyl-ACP + H+ + Malonyl-[acyl-carrier protein] → 14-methyl-3-oxo-pentadecanoyl-ACP + acyl carrier protein + CO2 in the cytoplasm. 12-methyl-tridecanoyl-ACPmalonyl-[acyl-carrier-protein] C-acyltransferase (decarboxylating) (EC 2.3.1.41), encoded by LG21881_RS0105210 and LG21881_RS0105190. MetaNetX MNXR47573.
- 14-methyl-3-oxo-pentadecanoyl-ACP + H+ + NADPH ⇌ 14-methyl-3-hydroxy-pentadecanoyl-ACP + NADP+ in the cytoplasm. 14-methyl-3-oxo-pentadecanoyl-ACPNADP+ oxidoreductase (EC 1.1.1.100), encoded by LG21881_RS0105125 or LG21881_RS0105195. MetaNetX MNXR27704.
- H+ + NADH + trans-Tetradec-2-enoyl-[acyl-carrier protein] → Myristoyl-ACP (n-C14:0ACP) + NAD+ in the cytoplasm. enoyl-[acyl-carrier-protein] reductase (NADH) (n-C14:0) (EC 1.3.1.9), encoded by LG21881_RS0102240. MetaNetX MNXR68773.
- H+ + Malonyl-[acyl-carrier protein] + Myristoyl-ACP (n-C14:0ACP) → 3-Oxohexadecanoyl-[acyl-carrier protein] + acyl carrier protein + CO2 in the cytoplasm. 3-oxoacyl-[acyl-carrier-protein] synthase (n-C16:0) (EC 2.3.1.41), encoded by LG21881_RS0105210 and LG21881_RS0105190. MetaNetX MNXR81383.
- 3-Oxohexadecanoyl-[acyl-carrier protein] + H+ + NADPH ⇌ R-3-hydroxypalmitoyl-[acyl-carrier protein] + NADP+ in the cytoplasm. 3-oxoacyl-[acyl-carrier-protein] reductase (n-C16:0) (EC 1.1.1.100), encoded by LG21881_RS0105195 or LG21881_RS0105125. MetaNetX MNXR68186.
- 14-methyl-trans-pentadec-2-enoyl-ACP + H+ + NADH → 14-methyl-pentadecanoyl-ACP + NAD+ in the cytoplasm. 14-methyl-trans-pentadec-2-enoyl-ACPNAD+ oxidoreductase (A-specific) (EC 1.3.1.9), encoded by LG21881_RS0102240. MetaNetX MNXR27724.
- H+ + NADH + trans-Hexadec-2-enoyl-[acyl-carrier protein] → NAD+ + Palmitoyl-ACP (n-C16:0ACP) in the cytoplasm. enoyl-[acyl-carrier-protein] reductase (NADH) (n-C16:0) (EC 1.3.1.9), encoded by LG21881_RS0102240. MetaNetX MNXR74372.
- H+ + Malonyl-[acyl-carrier protein] + Palmitoyl-ACP (n-C16:0ACP) → 3-Oxooctadecanoyl-[acyl-carrier protein] + acyl carrier protein + CO2 in the cytoplasm. 3-oxoacyl-[acyl-carrier-protein] synthase (n-C18:0) (EC 2.3.1.41), encoded by LG21881_RS0105210 and LG21881_RS0105190. MetaNetX MNXR79893.
- 3-Oxooctadecanoyl-[acyl-carrier protein] + H+ + NADPH ⇌ (R)-3-Hydroxyoctadecanoyl-[acyl-carrier protein] + NADP+ in the cytoplasm. 3-oxoacyl-[acyl-carrier-protein] reductase (n-C18:0) (EC 1.1.1.100), encoded by LG21881_RS0105195 or LG21881_RS0105125. MetaNetX MNXR27735.
- H+ + NADH + trans-octadec-2-enoyl-[acyl-carrier protein] → NAD+ + Octadecanoyl-ACP (n-C18:0ACP) in the cytoplasm. enoyl-[acyl-carrier-protein] reductase (NADH) (n-C18:0) (EC 1.3.1.9), encoded by LG21881_RS0102240. MetaNetX MNXR27738.
- But-2-enoyl-[acyl-carrier protein] + H+ + NADH → Butyryl-ACP (n-C4:0ACP) + NAD+ in the cytoplasm. enoyl-[acyl-carrier-protein] reductase (NADH) (n-C4:0) (EC 1.3.1.9), encoded by LG21881_RS0102240.
- Butyryl-ACP (n-C4:0ACP) + H+ + Malonyl-[acyl-carrier protein] → 3-Oxohexanoyl-[acyl-carrier protein] + acyl carrier protein + CO2 in the cytoplasm. 3-oxoacyl-[acyl-carrier-protein] synthase (n-C6:0) (EC 2.3.1.41), encoded by LG21881_RS0105190 and LG21881_RS0105210. MetaNetX MNXR81385.
- 3-Oxohexanoyl-[acyl-carrier protein] + H+ + NADPH ⇌ (R)-3-Hydroxyhexanoyl-[acyl-carrier protein] + NADP+ in the cytoplasm. 3-oxoacyl-[acyl-carrier-protein] reductase (n-C6:0) (EC 1.1.1.100), encoded by LG21881_RS0105195 or LG21881_RS0105125. MetaNetX MNXR68190.
- 4-methyl-trans-pent-2-enoyl-ACP + H+ + NADH → 4-methyl-pentanoyl-ACP + NAD+ in the cytoplasm. 4-methyl-trans-pent-2-enoyl-ACPNAD+ oxidoreductase (A-specific) (EC 1.3.1.9), encoded by LG21881_RS0102240. MetaNetX MNXR27719.
- 4-methyl-pentanoyl-ACP + H+ + Malonyl-[acyl-carrier protein] → 6-methyl-3-oxo-heptanoyl-ACP + acyl carrier protein + CO2 in the cytoplasm. 4-methyl-pentanoyl-ACPmalonyl-[acyl-carrier-protein] C-acyltransferase (decarboxylating) (EC 2.3.1.41), encoded by LG21881_RS0105190 and LG21881_RS0105210. MetaNetX MNXR47569.
- 6-methyl-3-oxo-heptanoyl-ACP + H+ + NADPH ⇌ 6-methyl-3-hydroxy-heptanoyl-ACP + NADP+ in the cytoplasm. 6-methyl-3-oxo-heptanoyl-ACPNADP+ oxidoreductase (EC 1.1.1.100), encoded by LG21881_RS0105195 or LG21881_RS0105125. MetaNetX MNXR27688.
- H+ + NADH + trans-Hex-2-enoyl-[acyl-carrier protein] → Hexanoyl-ACP (n-C6:0ACP) + NAD+ in the cytoplasm. enoyl-[acyl-carrier-protein] reductase (NADH) (n-C6:0) (EC 1.3.1.9), encoded by LG21881_RS0102240. MetaNetX MNXR68780.
- H+ + Hexanoyl-ACP (n-C6:0ACP) + Malonyl-[acyl-carrier protein] → 3-Oxooctanoyl-[acyl-carrier protein] + acyl carrier protein + CO2 in the cytoplasm. 3-oxoacyl-[acyl-carrier-protein] synthase (n-C8:0) (EC 2.3.1.41), encoded by LG21881_RS0105190 and LG21881_RS0105210. MetaNetX MNXR81386.
- 3-Oxooctanoyl-[acyl-carrier protein] + H+ + NADPH ⇌ (R)-3-Hydroxyoctanoyl-[acyl-carrier protein] + NADP+ in the cytoplasm. 3-oxoacyl-[acyl-carrier-protein] reductase (n-C8:0) (EC 1.1.1.100), encoded by LG21881_RS0105195 or LG21881_RS0105125. MetaNetX MNXR68191.
- 6-methyl-trans-hept-2-enoyl-ACP + H+ + NADH → 6-methyl-heptanoyl-ACP + NAD+ in the cytoplasm. 6-methyl-trans-hept-2-enoyl-ACPNAD+ oxidoreductase (A-specific) (EC 1.3.1.9), encoded by LG21881_RS0102240. MetaNetX MNXR27720.
- 6-methyl-heptanoyl-ACP + H+ + Malonyl-[acyl-carrier protein] → 8-methyl-3-oxo-nonanoyl-ACP + acyl carrier protein + CO2 in the cytoplasm. 6-methyl-heptanoyl-ACPmalonyl-[acyl-carrier-protein] C-acyltransferase (decarboxylating) (EC 2.3.1.41), encoded by LG21881_RS0105190 and LG21881_RS0105210. MetaNetX MNXR47570.
- 8-methyl-3-oxo-nonanoyl-ACP + H+ + NADPH ⇌ 8-methyl-3-hydroxy-nonanoyl-ACP + NADP+ in the cytoplasm. 8-methyl-3-oxo-nonanoyl-ACPNADP+ oxidoreductase (EC 1.1.1.100), encoded by LG21881_RS0105195 or LG21881_RS0105125. MetaNetX MNXR27692.
- H+ + NADH + trans-Oct-2-enoyl-[acyl-carrier protein] → NAD+ + Octanoyl-ACP (n-C8:0ACP) in the cytoplasm. enoyl-[acyl-carrier-protein] reductase (NADH) (n-C8:0) (EC 1.3.1.9), encoded by LG21881_RS0102240. MetaNetX MNXR68782.
- H+ + Malonyl-[acyl-carrier protein] + Octanoyl-ACP (n-C8:0ACP) → 3-Oxodecanoyl-[acyl-carrier protein] + acyl carrier protein + CO2 in the cytoplasm. 3-oxoacyl-[acyl-carrier-protein] synthase (n-C10:0) (EC 2.3.1.41), encoded by LG21881_RS0105190 and LG21881_RS0105210. MetaNetX MNXR81380.
- 3-Oxodecanoyl-[acyl-carrier protein] + H+ + NADPH ⇌ (R)-3-Hydroxydecanoyl-[acyl-carrier protein] + NADP+ in the cytoplasm. 3-oxoacyl-[acyl-carrier-protein] reductase (n-C10:0) (EC 1.1.1.100), encoded by LG21881_RS0105195 or LG21881_RS0105125. MetaNetX MNXR68183.
- 8-methyl-trans-non-2-enoyl-ACP + H+ + NADH → 8-methyl-nonanoyl-ACP + NAD+ in the cytoplasm. 8-methyl-trans-non-2-enoyl-ACPNAD+ oxidoreductase (A-specific) (EC 1.3.1.9), encoded by LG21881_RS0102240. MetaNetX MNXR27721.
- 8-methyl-nonanoyl-ACP + H+ + Malonyl-[acyl-carrier protein] → 10-methyl-3-oxo-undecanoyl-ACP + acyl carrier protein + CO2 in the cytoplasm. 8-methyl-nonanoyl-ACPmalonyl-[acyl-carrier-protein] C-acyltransferase (decarboxylating) (EC 2.3.1.41), encoded by LG21881_RS0105190 and LG21881_RS0105210. MetaNetX MNXR47571.
- 10-methyl-3-oxo-undecanoyl-ACP + H+ + NADPH ⇌ 10-methyl-3-hydroxy-undecanoyl-ACP + NADP+ in the cytoplasm. 10-methyl-3-oxo-undecanoyl-ACPNADP+ oxidoreductase (EC 1.1.1.100), encoded by LG21881_RS0105195 or LG21881_RS0105125. MetaNetX MNXR27696.
- Acetyl-ACP + H+ + Malonyl-[acyl-carrier protein] → acyl carrier protein + Acetoacetyl-ACP + CO2 in the cytoplasm. beta-ketoacyl-ACP synthase (EC 2.3.1.41), encoded by LG21881_RS0105190 and LG21881_RS0105210. MetaNetX MNXR83172.
- Acetoacetyl-ACP + H+ + NADPH ⇌ (3R)-3-Hydroxyacyl-[acyl-carrier protein] + NADP+ in the cytoplasm. 3-oxoacyl-[acyl-carrier-protein] reductase (n-C4:0) (EC 1.1.1.100), encoded by LG21881_RS0105195 or LG21881_RS0105125. MetaNetX MNXR74285.
- Acetoacetyl-ACP + 23 H+ + 7 Malonyl-[acyl-carrier protein] + 16 NADPH → 7 acyl carrier protein + 7 CO2 + 8 H2O + 16 NADP+ + Octadecanoyl-ACP (n-C18:0ACP) in the cytoplasm. Fatty acid biosynthesis (n-C18:0), no gene assigned.

Genes: LG21881_RS0105195, LG21881_RS0105125, LG21881_RS0105190, LG21881_RS0105210, LG21881_RS0102240

Subsystem: Fatty acid synthesis